A KEGG organism pathway
Organism: Massilia litorea (Prokaryotes > Bacteria > Betaproteobacteria > Massilia) (part 6 of 8)
The steps and any description are KEGG's general ones. This genome's genes are matched to them by orthology.

[Further reactions]
2-Oxoadipate <=> Glutaryl-CoA. 2-Oxoadipate + CoA + NAD+ <=> Glutaryl-CoA + CO2 + NADH + H+ (R01933, EC 1.2.1.-). Catalysed by dihydrolipoyl dehydrogenase: LPB04_05110, lpdA; 2-oxoglutarate dehydrogenase E2 component (dihydrolipoamide succinyltransferase): odhB.
3-Dehydroshikimate <=> 3,4-Dihydroxybenzoate. 3-Dehydroshikimate <=> 3,4-Dihydroxybenzoate + H2O (R01627, EC 4.2.1.118). Catalysed by 3-dehydroshikimate dehydratase: LPB04_18590.
Malonyl-[acyl-carrier protein] + Hexadecanoyl-[acp] <=> 3-Oxostearoyl-[acp]. Hexadecanoyl-[acp] + Malonyl-[acyl-carrier protein] <=> 3-Oxostearoyl-[acp] + Acyl-carrier protein + CO2 (R07762, EC 2.3.1.179, 2.3.1.41). Catalysed by 3-oxoacyl-[acyl-carrier-protein] synthase I: LPB04_15340; 3-oxoacyl-[acyl-carrier-protein] synthase II: fabF, LPB04_15355.
3-Oxostearoyl-[acp] <=> (3R)-3-Hydroxyoctadecanoyl-[acyl-carrier protein]. 3-Oxostearoyl-[acp] + NADPH + H+ <=> (3R)-3-Hydroxyoctadecanoyl-[acyl-carrier protein] + NADP+ (R07763, EC 1.1.1.100). Catalysed by 3-oxoacyl-[acyl-carrier protein] reductase: LPB04_05855, fabG.
(3R)-3-Hydroxyoctadecanoyl-[acyl-carrier protein] <=> (2E)-Octadecenoyl-[acp]. (3R)-3-Hydroxyoctadecanoyl-[acyl-carrier protein] <=> (2E)-Octadecenoyl-[acp] + H2O (R07764, EC 2.3.1.-, 4.2.1.-). Catalysed by 3-hydroxyacyl-[acyl-carrier-protein] dehydratase: fabZ.
Retinol <=> Retinal. Retinol + NAD+ <=> Retinal + NADH + H+ (R02124, EC 1.1.1.1). Catalysed by S-(hydroxymethyl)glutathione dehydrogenase / alcohol dehydrogenase: LPB04_01960, LPB04_04585.
Links beta-Carotene and Zeaxanthin. beta-Carotene + 4 Reduced ferredoxin + 2 H+ + 2 Oxygen <=> Zeaxanthin + 4 Oxidized ferredoxin + 2 H2O (R09747, EC 1.14.15.24). Catalysed by beta-carotene 3-hydroxylase: LPB04_10345.
CoA <=> Acyl-carrier protein. CoA + Apo-[acyl-carrier protein] <=> Adenosine 3',5'-bisphosphate + Acyl-carrier protein (R01625, EC 2.7.8.7, 2.7.8.-). Catalysed by holo-[acyl-carrier protein] synthase: LPB04_14125; 4'-phosphopantetheinyl transferase: LPB04_11795, LPB04_15370.
Acetoacetyl-CoA <=> Acetoacetate. Succinyl-CoA + Acetoacetate <=> Succinate + Acetoacetyl-CoA (R00410, EC 2.8.3.5). Catalysed by 3-oxoacid CoA-transferase subunit A: LPB04_15380; 3-oxoacid CoA-transferase subunit B: LPB04_15385.
Acetoacetyl-CoA <=> (S)-3-Hydroxybutanoyl-CoA. (S)-3-Hydroxybutanoyl-CoA + NADP+ <=> Acetoacetyl-CoA + NADPH + H+ (R01976, EC 1.1.1.157). Catalysed by 3-hydroxybutyryl-CoA dehydrogenase: paaC.
(R)-3-Hydroxybutanoyl-CoA <=> Poly-beta-hydroxybutyrate. n (R)-3-Hydroxybutanoyl-CoA <=> Poly-beta-hydroxybutyrate + n CoA (R04254, EC 2.3.1.304). Catalysed by poly[(R)-3-hydroxyalkanoate] polymerase subunit PhaC: phaC (LPB04_19510).
Poly-beta-hydroxybutyrate <=> (R)-3-((R)-3-Hydroxybutanoyloxy)butanoate. Poly-beta-hydroxybutyrate + H2O <=> Poly[(R)-3-hydroxybutanoate]x + (R)-3-((R)-3-Hydroxybutanoyloxy)butanoate (R05118, EC 3.1.1.75). Catalysed by poly(3-hydroxybutyrate) depolymerase: LPB04_00515, LPB04_05150.
3-Oxopropanoate <=> beta-Alanine. L-Alanine + 3-Oxopropanoate <=> Pyruvate + beta-Alanine (R00907, EC 2.6.1.18). Catalysed by beta-alanine--pyruvate transaminase: LPB04_00755.
Propanoyl-CoA <=> 2-Methylacetoacetyl-CoA. Propanoyl-CoA + Acetyl-CoA <=> CoA + 2-Methylacetoacetyl-CoA (R00927, EC 2.3.1.16). Catalysed by acetyl-CoA acyltransferase: LPB04_16685, LPB04_18000, LPB04_03320.
Propanoyl-CoA <=> Enzyme N6-(S-propyldihydrolipoyl)lysine. Propanoyl-CoA + Enzyme N6-(dihydrolipoyl)lysine <=> CoA + Enzyme N6-(S-propyldihydrolipoyl)lysine (R10998, EC 2.3.1.168). Catalysed by 2-oxoisovalerate dehydrogenase E2 component (dihydrolipoyl transacylase): LPB04_17300.
2,5-Dichloro-4-oxohex-2-enedioate <=> 2,5-Dichloro-carboxymethylenebut-2-en-4-olide. 2,5-Dichloro-carboxymethylenebut-2-en-4-olide + H2O <=> 2,5-Dichloro-4-oxohex-2-enedioate (R06835, EC 3.1.1.45). Catalysed by carboxymethylenebutenolidase: LPB04_01775.
Fumarate <=> L-Aspartate. L-Aspartate <=> Fumarate + Ammonia (R00490, EC 4.3.1.1). Catalysed by aspartate ammonia-lyase: LPB04_23595.
L-Glutamate <=> L-Glutamine. L-Glutamine + H2O <=> L-Glutamate + Ammonia (R00256, EC 6.3.5.5). Catalysed by carbamoyl-phosphate synthase large subunit: carB; carbamoyl-phosphate synthase small subunit: carA.
L-Glutamate <=> D-Glutamate (R00260, EC 5.1.1.3). Catalysed by glutamate racemase: murI (LPB04_23220).
2-Oxoglutarate <=> L-Glutamate. 2 L-Glutamate + NADP+ <=> L-Glutamine + 2-Oxoglutarate + NADPH + H+ (R00114, EC 1.4.1.13). Catalysed by glutamate synthase (NADPH) large chain: LPB04_05365; glutamate synthase (NADPH) small chain: LPB04_05360.
L-Glutamate <=> (S)-1-Pyrroline-5-carboxylate. (S)-1-Pyrroline-5-carboxylate + NAD+ + 2 H2O <=> L-Glutamate + NADH + H+ (R00707, EC 1.2.1.88). Catalysed by RHH-type transcriptional regulator, proline utilization regulon repressor / proline dehydrogenase / delta 1-pyrroline-5-carboxylate dehydrogenase: putA.
2-Oxoglutarate <=> L-Glutamate. L-Glutamate + NAD+ + H2O <=> 2-Oxoglutarate + Ammonia + NADH + H+ (R00243, EC 1.4.1.2). Catalysed by glutamate dehydrogenase: LPB04_04245.
Glyoxylate <=> Glycolate. Glycolate + NADP+ <=> Glyoxylate + NADPH + H+ (R00465, EC 1.1.1.79). Catalysed by glyoxylate/hydroxypyruvate reductase: LPB04_05610, LPB04_23625.
(4R)-4-Hydroxy-2-oxoglutarate <=> L-erythro-4-Hydroxyglutamate. L-erythro-4-Hydroxyglutamate + 2-Oxoglutarate <=> (4R)-4-Hydroxy-2-oxoglutarate + L-Glutamate (R05052, EC 2.6.1.1). Catalysed by aspartate aminotransferase: LPB04_14970.
L-erythro-4-Hydroxyglutamate <=> L-1-Pyrroline-3-hydroxy-5-carboxylate. L-1-Pyrroline-3-hydroxy-5-carboxylate + NAD+ + 2 H2O <=> L-erythro-4-Hydroxyglutamate + NADH + H+ (R04444, EC 1.2.1.88). Catalysed by RHH-type transcriptional regulator, proline utilization regulon repressor / proline dehydrogenase / delta 1-pyrroline-5-carboxylate dehydrogenase: putA.
L-erythro-4-Hydroxyglutamate <=> L-1-Pyrroline-3-hydroxy-5-carboxylate. L-1-Pyrroline-3-hydroxy-5-carboxylate + NADP+ + 2 H2O <=> L-erythro-4-Hydroxyglutamate + NADPH + H+ (R04445, EC 1.2.1.88). Catalysed by RHH-type transcriptional regulator, proline utilization regulon repressor / proline dehydrogenase / delta 1-pyrroline-5-carboxylate dehydrogenase: putA.
L-erythro-4-Hydroxyglutamate <=> L-4-Hydroxyglutamate semialdehyde. L-erythro-4-Hydroxyglutamate + NADH + H+ <=> L-4-Hydroxyglutamate semialdehyde + NAD+ + H2O (R05051, EC 1.2.1.88). Catalysed by RHH-type transcriptional regulator, proline utilization regulon repressor / proline dehydrogenase / delta 1-pyrroline-5-carboxylate dehydrogenase: putA.
Glyoxylate <=> Glycolate. Glycolate + Acceptor <=> Glyoxylate + Reduced acceptor (R00476, EC 1.1.99.14). Catalysed by glycolate dehydrogenase FAD-linked subunit: LPB04_01535, LPB04_23175; glycolate dehydrogenase FAD-binding subunit: glcE; glycolate dehydrogenase iron-sulfur subunit: glcF.
L-Serine + Glyoxylate <=> Glycine + Hydroxypyruvate. L-Serine + Pyruvate <=> Hydroxypyruvate + L-Alanine (R00585, EC 2.6.1.51). Catalysed by alanine-glyoxylate transaminase / serine-glyoxylate transaminase / serine-pyruvate transaminase: LPB04_16965.
Hydroxypyruvate <=> 2-Hydroxy-3-oxopropanoate (R01394, EC 5.3.1.22). Catalysed by hydroxypyruvate isomerase: hyi (LPB04_21245).
Glycine <=> L-2-Amino-3-oxobutanoic acid. Acetyl-CoA + Glycine <=> CoA + L-2-Amino-3-oxobutanoic acid (R00371, EC 2.3.1.29). Catalysed by glycine C-acetyltransferase: LPB04_13855, kbl (LPB04_18295).
Glycine <=> L-Threonine. L-Threonine <=> Glycine + Acetaldehyde (R00751, EC 4.1.2.48). Catalysed by threonine aldolase: ltaE (LPB04_13030).
Acetate <=> Acetyl adenylate. ATP + Acetate <=> Diphosphate + Acetyl adenylate (R00316, EC 6.2.1.1). Catalysed by acetyl-CoA synthetase: LPB04_14890, acs.
Acetyl adenylate <=> Acetyl-CoA. Acetyl adenylate + CoA <=> AMP + Acetyl-CoA (R00236, EC 6.2.1.1). Catalysed by acetyl-CoA synthetase: LPB04_14890, acs.
Acetaldehyde <=> Acetate. Acetaldehyde + NAD+ + H2O <=> Acetate + NADH + H+ (R00710, EC 1.2.1.3). Catalysed by aldehyde dehydrogenase (NAD+): LPB04_00815, LPB04_23690.
Acetaldehyde <=> Acetate. Acetaldehyde + NADP+ + H2O <=> Acetate + NADPH + H+ (R00711, EC 1.2.1.-). Catalysed by aldehyde dehydrogenase: LPB04_04505.
Pyruvate <=> Acetyl-CoA. Pyruvate + CoA + NAD+ <=> Acetyl-CoA + CO2 + NADH + H+ (R00209, EC 1.2.1.104). Catalysed by pyruvate dehydrogenase E1 component: aceE (LPB04_10315); dihydrolipoyl dehydrogenase: LPB04_05110, lpdA; pyruvate dehydrogenase E2 component (dihydrolipoyllysine-residue acetyltransferase): aceF (LPB04_10320).
Pyruvate <=> L-Cysteine. L-Cysteine + H2O <=> Hydrogen sulfide + Pyruvate + Ammonia (R00782, EC 4.4.1.1, 4.4.1.13). Catalysed by cystathionine gamma-lyase: LPB04_22060; cysteine-S-conjugate beta-lyase: LPB04_19490.
L-Cystine <=> Thiocysteine. L-Cystine + H2O <=> Pyruvate + Ammonia + Thiocysteine (R02408, EC 4.4.1.1, 4.4.1.13). Catalysed by cystathionine gamma-lyase: LPB04_22060; cysteine-S-conjugate beta-lyase: LPB04_19490.
L-Cysteate <=> 3-Sulfopyruvate. L-Cysteate + 2-Oxoglutarate <=> 3-Sulfopyruvate + L-Glutamate (R02433, EC 2.6.1.1). Catalysed by aspartate aminotransferase: LPB04_14970.
D-Alanine <=> D-Alanyl-D-alanine. ATP + 2 D-Alanine <=> ADP + Orthophosphate + D-Alanyl-D-alanine (R01150, EC 6.3.2.4). Catalysed by D-alanine-D-alanine ligase: LPB04_01080.
Pyruvate <=> Mercaptopyruvate. Mercaptopyruvate + Thioredoxin <=> Hydrogen sulfide + Pyruvate + Thioredoxin disulfide (R03105, EC 2.8.1.2). Catalysed by thiosulfate/3-mercaptopyruvate sulfurtransferase: LPB04_01765.
3-Sulfinylpyruvate <=> 3-Sulfino-L-alanine. 3-Sulfino-L-alanine + 2-Oxoglutarate <=> 3-Sulfinylpyruvate + L-Glutamate (R02619, EC 2.6.1.1). Catalysed by aspartate aminotransferase: LPB04_14970.
L-Cysteine + [Enzyme]-cysteine <=> [Enzyme]-S-sulfanylcysteine. [Enzyme]-cysteine + L-Cysteine <=> [Enzyme]-S-sulfanylcysteine + L-Alanine (R07460, EC 2.8.1.7). Catalysed by cysteine desulfurase: LPB04_07455, LPB04_12990.
Mercaptopyruvate <=> L-Cysteine. L-Cysteine + 2-Oxoglutarate <=> Mercaptopyruvate + Glutamate (R00896, EC 2.6.1.1). Catalysed by aspartate aminotransferase: LPB04_14970.
Phosphoenolpyruvate <=> Pyruvate. Nucleoside triphosphate + Pyruvate <=> NDP + Phosphoenolpyruvate (R02320, EC 2.7.1.40). Catalysed by pyruvate kinase: pyk.
Oxaloacetate <=> L-Aspartate. L-Aspartate + H2O + Oxygen <=> Oxaloacetate + Ammonia + Hydrogen peroxide (R00357, EC 1.4.3.16). Catalysed by L-aspartate oxidase: nadB.
Glyoxylate <=> Glycolate. Glycolate + NAD+ <=> Glyoxylate + NADH + H+ (R00717, EC 1.1.1.29). Catalysed by glycerate dehydrogenase: LPB04_18810, LPB04_20135.
2-Oxoglutarate <=> Succinyl-CoA. 2-Oxoglutarate + CoA + NAD+ <=> Succinyl-CoA + CO2 + NADH + H+ (R08549, EC 1.2.1.105). Catalysed by 2-oxoglutarate dehydrogenase E1 component: LPB04_12635; dihydrolipoyl dehydrogenase: LPB04_05110, lpdA; 2-oxoglutarate dehydrogenase E2 component (dihydrolipoamide succinyltransferase): odhB.
(3S)-Citramalyl-CoA <=> (S)-2-Methylmalate. Succinyl-CoA + (S)-2-Methylmalate <=> Succinate + (3S)-Citramalyl-CoA (R03154, EC 2.8.3.22). Catalysed by itaconate CoA-transferase: LPB04_17560.
Long-chain acyl-[acyl-carrier protein] <=> 5'-Methylthioadenosine. Acyl-[acyl-carrier protein] + S-Adenosyl-L-methionine <=> Acyl-carrier protein + 5'-Methylthioadenosine + N-Acyl-L-homoserine lactone (R08940, EC 2.3.1.184). Catalysed by acyl homoserine lactone synthase: LPB04_15135.
2-Methylpropanoyl-CoA <=> 2-Methylprop-2-enoyl-CoA. 2-Methylpropanoyl-CoA + Acceptor <=> 2-Methylprop-2-enoyl-CoA + Reduced acceptor (R02661, EC 1.3.8.1, 1.3.8.7). Catalysed by butyryl-CoA dehydrogenase: LPB04_05455; acyl-CoA dehydrogenase: LPB04_19640.
(S)-Methylmalonate semialdehyde <=> Propanoyl-CoA. (S)-Methylmalonate semialdehyde + CoA + NAD+ <=> Propanoyl-CoA + CO2 + NADH + H+ (R00935, EC 1.2.1.27). Catalysed by malonate-semialdehyde dehydrogenase (acetylating) / methylmalonate-semialdehyde dehydrogenase: LPB04_00750.
(S)-Methylmalonate semialdehyde <=> Methylmalonate. (S)-Methylmalonate semialdehyde + NAD+ + H2O <=> Methylmalonate + NADH + H+ (R03869, EC 1.2.1.3). Catalysed by aldehyde dehydrogenase (NAD+): LPB04_00815, LPB04_23690.
(S)-Methylmalonate semialdehyde <=> L-3-Aminoisobutanoate. L-Alanine + (S)-Methylmalonate semialdehyde <=> Pyruvate + L-3-Aminoisobutanoate (R04187, EC 2.6.1.18). Catalysed by beta-alanine--pyruvate transaminase: LPB04_00755.
2-Methylpropanoyl-CoA <=> [Dihydrolipoyllysine-residue (2-methylpropanoyl)transferase] S-(2-methylpropanoyl)dihydrolipoyllysine. 2-Methylpropanoyl-CoA + Enzyme N6-(dihydrolipoyl)lysine <=> CoA + [Dihydrolipoyllysine-residue (2-methylpropanoyl)transferase] S-(2-methylpropanoyl)dihydrolipoyllysine (R02662, EC 2.3.1.168). Catalysed by 2-oxoisovalerate dehydrogenase E2 component (dihydrolipoyl transacylase): LPB04_17300.
(9Z,12Z,15Z)-Octadecatrienoic acid <=> Phosphatidylcholine. Phosphatidylcholine + H2O <=> 1-Acyl-sn-glycero-3-phosphocholine + (9Z,12Z,15Z)-Octadecatrienoic acid (R07859, EC 3.1.1.4). Catalysed by phospholipase A1/A2: LPB04_10870.
(9Z,12Z,15Z)-Octadecatrienoic acid <=> Phosphatidylcholine. Phosphatidylcholine + H2O <=> 2-Acyl-sn-glycero-3-phosphocholine + (9Z,12Z,15Z)-Octadecatrienoic acid (R07860, EC 3.1.1.32). Catalysed by phospholipase A1/A2: LPB04_10870.
D-Phenylalanine <=> Phenylpyruvate. D-Phenylalanine + H2O + Quinone <=> Phenylpyruvate + Ammonia + Hydroquinone (R01374, EC 1.4.5.1). Catalysed by D-amino-acid dehydrogenase: LPB04_01005, LPB04_05555, LPB04_23570.
Phenylpyruvate <=> 2-Hydroxyphenylacetate. Phenylpyruvate + Oxygen <=> 2-Hydroxyphenylacetate + CO2 (R01372, EC 1.13.11.27). Catalysed by 4-hydroxyphenylpyruvate dioxygenase: hppD, LPB04_18560.
2-Phenylacetamide <=> Phenylacetic acid. 2-Phenylacetamide + H2O <=> Phenylacetic acid + Ammonia (R02540, EC 3.5.1.4). Catalysed by amidase: LPB04_12880, LPB04_13905.
3-Fumarylpyruvate <=> Fumarate + Pyruvate. 3-Fumarylpyruvate + H2O <=> Fumarate + Pyruvate (R01085, EC 3.7.1.20). Catalysed by fumarylpyruvate hydrolase: LPB04_01145.
Feruloyl-CoA <=> 4-Hydroxy-3-methoxyphenyl-beta-hydroxypropanoyl-CoA. Feruloyl-CoA + H2O <=> 4-Hydroxy-3-methoxyphenyl-beta-hydroxypropanoyl-CoA (R05772, EC 4.1.2.61). Catalysed by feruloyl-CoA hydratase/lyase: LPB04_14325.
4-Hydroxy-3-methoxyphenyl-beta-hydroxypropanoyl-CoA <=> 4-Hydroxy-3-methoxy-benzaldehyde. 4-Hydroxy-3-methoxyphenyl-beta-hydroxypropanoyl-CoA <=> 4-Hydroxy-3-methoxy-benzaldehyde + Acetyl-CoA (R05773, EC 4.1.2.61). Catalysed by feruloyl-CoA hydratase/lyase: LPB04_14325.
4-Hydroxy-3-methoxy-benzaldehyde <=> Vanillate. 4-Hydroxy-3-methoxy-benzaldehyde + NAD+ + H2O <=> Vanillate + NADH + H+ (R05699, EC 1.2.1.67). Catalysed by vanillin dehydrogenase: LPB04_14320.
Ferulate <=> Feruloyl-CoA. Ferulate + CoA + ATP <=> Feruloyl-CoA + Products of ATP breakdown (R05744, EC 6.2.1.34). Catalysed by trans-feruloyl-CoA synthase: LPB04_14315.
Itaconate <=> Itaconyl-CoA. ATP + Itaconate + CoA <=> ADP + Orthophosphate + Itaconyl-CoA (R02404, EC 6.2.1.5). Catalysed by succinyl-CoA synthetase alpha subunit: sucD; succinyl-CoA synthetase beta subunit: sucC.
Itaconate <=> Itaconyl-CoA. Succinyl-CoA + Itaconate <=> Succinate + Itaconyl-CoA (R02407, EC 2.8.3.-). Catalysed by itaconate CoA-transferase: LPB04_17560.
Glycerone phosphate <=> Methylglyoxal. Glycerone phosphate <=> Methylglyoxal + Orthophosphate (R01016, EC 4.2.3.3). Catalysed by methylglyoxal synthase: LPB04_09840.
D-Fructose 6-phosphate <=> D-Fructose 1,6-bisphosphate. Diphosphate + D-Fructose 6-phosphate <=> Orthophosphate + D-Fructose 1,6-bisphosphate (R00764, EC 2.7.1.90). Catalysed by ATP-dependent phosphofructokinase / diphosphate-dependent phosphofructokinase: LPB04_08035, LPB04_18375.
GTP <=> Guanosine 3'-diphosphate 5'-triphosphate. ATP + GTP <=> AMP + Guanosine 3'-diphosphate 5'-triphosphate (R00429, EC 2.7.6.5). Catalysed by GTP pyrophosphokinase: LPB04_15475; GTP diphosphokinase / guanosine-3',5'-bis(diphosphate) 3'-diphosphatase: LPB04_11295.
Guanosine 3'-diphosphate 5'-triphosphate <=> Guanosine 3',5'-bis(diphosphate). Guanosine 3'-diphosphate 5'-triphosphate + H2O <=> Guanosine 3',5'-bis(diphosphate) + Orthophosphate (R03409, EC 3.6.1.11, 3.6.1.40). Catalysed by exopolyphosphatase / guanosine-5'-triphosphate,3'-diphosphate pyrophosphatase: LPB04_20770.
Guanosine 3',5'-bis(diphosphate) <=> GDP. Guanosine 3',5'-bis(diphosphate) + H2O <=> GDP + Diphosphate (R00336, EC 3.1.7.2). Catalysed by GTP diphosphokinase / guanosine-3',5'-bis(diphosphate) 3'-diphosphatase: LPB04_11295.
GDP <=> GTP. GTP + Pyruvate <=> GDP + Phosphoenolpyruvate (R00430, EC 2.7.1.40). Catalysed by pyruvate kinase: pyk.
Guanine <=> GMP. GMP + Diphosphate <=> Guanine + 5-Phospho-alpha-D-ribose 1-diphosphate (R01229, EC 2.4.2.8). Catalysed by hypoxanthine phosphoribosyltransferase: LPB04_06195.
Xanthine <=> Xanthosine 5'-phosphate. Xanthosine 5'-phosphate + Diphosphate <=> Xanthine + 5-Phospho-alpha-D-ribose 1-diphosphate (R02142, EC 2.4.2.8). Catalysed by hypoxanthine phosphoribosyltransferase: LPB04_06195.
Xanthosine 5'-phosphate <=> Xanthosine. Xanthosine 5'-phosphate + H2O <=> Xanthosine + Orthophosphate (R02719, EC 3.1.3.5). Catalysed by 5'-nucleotidase: LPB04_00915, LPB04_19370; 5'/3'-nucleotidase: surE.
Xanthosine <=> Xanthine. Xanthosine + Orthophosphate <=> Xanthine + alpha-D-Ribose 1-phosphate (R02297, EC 2.4.2.1). Catalysed by purine-nucleoside phosphorylase: xapA.
dGTP <=> dGMP. dGTP + H2O <=> dGMP + Diphosphate (R01855, EC 3.6.1.-). Catalysed by XTP/dITP diphosphohydrolase: rdgB (LPB04_11330).
dGTP <=> Deoxyguanosine. dGTP + H2O <=> Deoxyguanosine + Triphosphate (R01856, EC 3.1.5.1). Catalysed by dGTPase: LPB04_03665.
Deoxyguanosine <=> dGMP. dGMP + H2O <=> Deoxyguanosine + Orthophosphate (R01968, EC 3.1.3.5, 3.1.3.89). Catalysed by 5'-nucleotidase: LPB04_00915, LPB04_19370; 5'/3'-nucleotidase: surE; 5'-nucleotidase: LPB04_15055.
Deoxyguanosine <=> Guanine. Deoxyguanosine + Orthophosphate <=> Guanine + 2-Deoxy-D-ribose 1-phosphate (R01969, EC 2.4.2.1). Catalysed by purine-nucleoside phosphorylase: xapA.
Dihydrofolate <=> Folate. Dihydrofolate + NAD+ <=> Folate + NADH + H+ (R02235, EC 1.5.1.3). Catalysed by dihydrofolate reductase: LPB04_19110.
Folate <=> Tetrahydrofolate. Tetrahydrofolate + 2 NAD+ <=> Folate + 2 NADH + 2 H+ (R00937, EC 1.5.1.3). Catalysed by dihydrofolate reductase: LPB04_19110.
Tetrahydrofolate <=> 10-Formyltetrahydrofolate. 10-Formyltetrahydrofolate + H2O <=> Formate + Tetrahydrofolate (R00944, EC 3.5.1.10). Catalysed by formyltetrahydrofolate deformylase: purU (LPB04_21110).
Folinic acid <=> 5,10-Methenyltetrahydrofolate. ATP + Folinic acid + H+ <=> ADP + Orthophosphate + 5,10-Methenyltetrahydrofolate (R02301, EC 6.3.3.2). Catalysed by 5-formyltetrahydrofolate cyclo-ligase: LPB04_07180.
Tetrahydrofolate <=> 10-Formyltetrahydrofolate. L-Methionyl-tRNA + 10-Formyltetrahydrofolate <=> Tetrahydrofolate + N-Formylmethionyl-tRNA (R03940, EC 2.1.2.9). Catalysed by methionyl-tRNA formyltransferase: LPB04_02185.
Tetrahydrofolate <=> 5,10-Methenyltetrahydrofolate. 5'-Phosphoribosylglycinamide + 5,10-Methenyltetrahydrofolate + H2O <=> 5'-Phosphoribosyl-N-formylglycinamide + Tetrahydrofolate (R04326, EC 2.1.2.2). Catalysed by phosphoribosylglycinamide formyltransferase 1: LPB04_10515.
Folate <=> Tetrahydrofolate. Tetrahydrofolate + 2 NADP+ <=> Folate + 2 NADPH + 2 H+ (R00940, EC 1.5.1.3). Catalysed by dihydrofolate reductase: LPB04_19110.
Dihydrofolate <=> Folate. Dihydrofolate + NADP+ <=> Folate + NADPH + H+ (R02236, EC 1.5.1.3). Catalysed by dihydrofolate reductase: LPB04_19110.
L-Methionine <=> Methanethiol. O-Acetyl-L-homoserine + Methanethiol <=> L-Methionine + Acetate (R00651, EC 2.5.1.49). Catalysed by O-acetylhomoserine (thiol)-lyase: LPB04_12280, LPB04_19005.
Methanethiol <=> Hydrogen sulfide. Methanethiol + Oxygen + H2O <=> Hydrogen sulfide + Formaldehyde + Hydrogen peroxide (R01851, EC 1.8.3.4). Catalysed by methanethiol oxidase: LPB04_17405.
Thiosulfate <=> Sulfite. Thiosulfate + Cyanide ion <=> Sulfite + Thiocyanate (R01931, EC 2.8.1.1). Catalysed by thiosulfate/3-mercaptopyruvate sulfurtransferase: LPB04_01765.
P1,P4-Bis(5'-adenosyl)tetraphosphate <=> ADP. P1,P4-Bis(5'-adenosyl)tetraphosphate + H2O <=> 2 ADP (R00125, EC 3.6.1.41). Catalysed by bis(5'-nucleosyl)-tetraphosphatase (symmetrical): LPB04_09130.
AMP <=> Adenine. AMP + H2O <=> Adenine + D-Ribose 5-phosphate (R00182, EC 3.2.2.4). Catalysed by pyrimidine/purine-5'-nucleotide nucleosidase: LPB04_19275.
AMP <=> Adenosine. ATP + Adenosine <=> ADP + AMP (R00185, EC 2.7.1.20). Catalysed by adenosine kinase: LPB04_08965.
Adenosine <=> Adenine. Adenosine + Orthophosphate <=> Adenine + alpha-D-Ribose 1-phosphate (R01561, EC 2.4.2.1). Catalysed by purine-nucleoside phosphorylase: xapA; purine-nucleoside/S-methyl-5'-thioadenosine phosphorylase / adenosine deaminase: pgeF.
AMP <=> Adenine. AMP + Diphosphate <=> Adenine + 5-Phospho-alpha-D-ribose 1-diphosphate (R00190, EC 2.4.2.7). Catalysed by adenine phosphoribosyltransferase: LPB04_02445.
dATP <=> dADP. dATP + Pyruvate <=> dADP + Phosphoenolpyruvate (R01138, EC 2.7.1.40). Catalysed by pyruvate kinase: pyk.
dADP <=> dAMP. ATP + dAMP <=> ADP + dADP (R01547, EC 2.7.4.3). Catalysed by adenylate kinase: adk.
dAMP <=> Deoxyadenosine. dAMP + H2O <=> Deoxyadenosine + Orthophosphate (R02088, EC 3.1.3.5, 3.1.3.89). Catalysed by 5'-nucleotidase: LPB04_00915, LPB04_19370; 5'/3'-nucleotidase: surE; 5'-nucleotidase: LPB04_15055.
Deoxyadenosine <=> Deoxyinosine. Deoxyadenosine + H2O <=> Deoxyinosine + Ammonia (R02556, EC 3.5.4.4). Catalysed by adenosine deaminase: LPB04_00925.
Deoxyadenosine <=> Adenine. Deoxyadenosine + Orthophosphate <=> Adenine + 2-Deoxy-D-ribose 1-phosphate (R02557, EC 2.4.2.1). Catalysed by purine-nucleoside phosphorylase: xapA.
Methanesulfonic acid <=> Sulfite. Methanesulfonic acid + Reduced FMN + Oxygen <=> FMN + Sulfite + H2O + Formaldehyde (R10206, EC 1.14.14.34, 1.14.14.5). Catalysed by FMN reductase: ssuE (LPB04_03380); alkanesulfonate monooxygenase: ssuD (LPB04_03370).
L-Methionine <=> L-Methionine S-oxide. L-Methionine + Thioredoxin disulfide + H2O <=> L-Methionine S-oxide + Thioredoxin (R02025, EC 1.8.4.14). Catalysed by L-methionine (R)-S-oxide reductase: LPB04_11375.
Cob(I)yrinate a,c diamide <=> Adenosyl cobyrinate a,c diamide. Cob(I)yrinate a,c diamide + ATP <=> Adenosyl cobyrinate a,c diamide + Triphosphate (R05220, EC 2.5.1.17). Catalysed by cob(I)alamin adenosyltransferase: LPB04_01540.
1-(5'-Phosphoribosyl)-5-amino-4-imidazolecarboxamide <=> 5-Amino-4-imidazolecarboxyamide. 1-(5'-Phosphoribosyl)-5-amino-4-imidazolecarboxamide + Diphosphate <=> 5-Amino-4-imidazolecarboxyamide + 5-Phospho-alpha-D-ribose 1-diphosphate (R04378, EC 2.4.2.7). Catalysed by adenine phosphoribosyltransferase: LPB04_02445.
Hypoxanthine <=> Adenine. Adenine + H2O <=> Hypoxanthine + Ammonia (R01244, EC 3.5.4.2). Catalysed by adenine deaminase: LPB04_10795.
Hypoxanthine <=> Deoxyinosine. Deoxyinosine + Orthophosphate <=> Hypoxanthine + 2-Deoxy-D-ribose 1-phosphate (R02748, EC 2.4.2.1). Catalysed by purine-nucleoside phosphorylase: xapA.
IMP <=> Hypoxanthine. IMP + Diphosphate <=> Hypoxanthine + 5-Phospho-alpha-D-ribose 1-diphosphate (R01132, EC 2.4.2.8). Catalysed by hypoxanthine phosphoribosyltransferase: LPB04_06195.
Dimethylallyl diphosphate <=> tRNA containing 6-isopentenyladenosine. Dimethylallyl diphosphate + tRNA adenine <=> Diphosphate + tRNA containing 6-isopentenyladenosine (R01122, EC 2.5.1.75). Catalysed by tRNA dimethylallyltransferase: miaA (LPB04_09295).
3-Methyl-2-oxobutanoic acid <=> L-Valine. L-Valine + Pyruvate <=> 3-Methyl-2-oxobutanoic acid + L-Alanine (R01215, EC 2.6.1.66). Catalysed by alanine-synthesizing transaminase: LPB04_12355.
3-Methyl-2-oxobutanoic acid <=> [Dihydrolipoyllysine-residue (2-methylpropanoyl)transferase] S-(2-methylpropanoyl)dihydrolipoyllysine. 3-Methyl-2-oxobutanoic acid + Enzyme N6-(lipoyl)lysine <=> [Dihydrolipoyllysine-residue (2-methylpropanoyl)transferase] S-(2-methylpropanoyl)dihydrolipoyllysine + CO2 (R01701, EC 1.2.4.4). Catalysed by 2-oxoisovalerate dehydrogenase E1 component subunit alpha: LPB04_17310; 2-oxoisovalerate dehydrogenase E1 component subunit beta: LPB04_17305.
2-Oxobutanoate <=> 2-(alpha-Hydroxypropyl)thiamine diphosphate. 2-Oxobutanoate + Thiamin diphosphate <=> 2-(alpha-Hydroxypropyl)thiamine diphosphate + CO2 (R10996, EC 1.2.4.4). Catalysed by 2-oxoisovalerate dehydrogenase E1 component subunit alpha: LPB04_17310; 2-oxoisovalerate dehydrogenase E1 component subunit beta: LPB04_17305.
2-(alpha-Hydroxypropyl)thiamine diphosphate <=> Enzyme N6-(S-propyldihydrolipoyl)lysine. 2-(alpha-Hydroxypropyl)thiamine diphosphate + Enzyme N6-(lipoyl)lysine <=> Enzyme N6-(S-propyldihydrolipoyl)lysine + Thiamin diphosphate (R10997, EC 1.2.4.4). Catalysed by 2-oxoisovalerate dehydrogenase E1 component subunit alpha: LPB04_17310; 2-oxoisovalerate dehydrogenase E1 component subunit beta: LPB04_17305.
(S)-3-Methyl-2-oxopentanoic acid <=> [Dihydrolipoyllysine-residue (2-methylpropanoyl)transferase] S-(2-methylbutanoyl)dihydrolipoyllysine. (S)-3-Methyl-2-oxopentanoic acid + Enzyme N6-(lipoyl)lysine <=> [Dihydrolipoyllysine-residue (2-methylpropanoyl)transferase] S-(2-methylbutanoyl)dihydrolipoyllysine + CO2 (R04225, EC 1.2.4.4). Catalysed by 2-oxoisovalerate dehydrogenase E1 component subunit alpha: LPB04_17310; 2-oxoisovalerate dehydrogenase E1 component subunit beta: LPB04_17305.
(S)-2-Methylbutanoyl-CoA <=> [Dihydrolipoyllysine-residue (2-methylpropanoyl)transferase] S-(2-methylbutanoyl)dihydrolipoyllysine. (S)-2-Methylbutanoyl-CoA + Enzyme N6-(dihydrolipoyl)lysine <=> CoA + [Dihydrolipoyllysine-residue (2-methylpropanoyl)transferase] S-(2-methylbutanoyl)dihydrolipoyllysine (R03174, EC 2.3.1.168). Catalysed by 2-oxoisovalerate dehydrogenase E2 component (dihydrolipoyl transacylase): LPB04_17300.
D-Fructose <=> D-Fructose 6-phosphate. ATP + D-Fructose <=> ADP + D-Fructose 6-phosphate (R00760, EC 2.7.1.4). Catalysed by fructokinase: LPB04_04165.
D-Fructose 1-phosphate <=> Glycerone phosphate. D-Fructose 1-phosphate <=> Glycerone phosphate + D-Glyceraldehyde (R02568, EC 4.1.2.13). Catalysed by fructose-bisphosphate aldolase, class II: LPB04_08170.
D-Mannose <=> D-Mannose 6-phosphate. Protein N(pi)-phospho-L-histidine + D-Mannose <=> Protein histidine + D-Mannose 6-phosphate (R02630, EC 2.7.1.191). Catalysed by mannose PTS system EIIA component: LPB04_02380.
alpha-D-Glucose <=> beta-D-Glucose (R01602, EC 5.1.3.3). Catalysed by aldose 1-epimerase: LPB04_16895, LPB04_23075.
beta-D-Glucose <=> beta-D-Glucose 6-phosphate. ATP + beta-D-Glucose <=> ADP + beta-D-Glucose 6-phosphate (R01600, EC 2.7.1.2). Catalysed by glucokinase: LPB04_00310, LPB04_10125, LPB04_10165.
CTP <=> CMP. CTP + H2O <=> CMP + Diphosphate (R00515, EC 3.6.1.-). Catalysed by nucleoside triphosphate pyrophosphatase: maf (LPB04_09795).
CMP <=> Cytosine. CMP + H2O <=> Cytosine + D-Ribose 5-phosphate (R00510, EC 3.2.2.10). Catalysed by pyrimidine/purine-5'-nucleotide nucleosidase: LPB04_19275.
CMP <=> Cytidine. CMP + H2O <=> Cytidine + Orthophosphate (R00511, EC 3.1.3.5). Catalysed by 5'-nucleotidase: LPB04_00915, LPB04_19370; 5'/3'-nucleotidase: surE.
Cytidine <=> Uridine. Cytidine + H2O <=> Uridine + Ammonia (R01878, EC 3.5.4.5). Catalysed by cytidine deaminase: LPB04_00805.
Uracil <=> Cytosine. Cytosine + H2O <=> Uracil + Ammonia (R00974, EC 3.5.4.1). Catalysed by cytosine/creatinine deaminase: LPB04_10045.
Uracil <=> Pseudouridine 5'-phosphate. Uracil + D-Ribose 5-phosphate <=> Pseudouridine 5'-phosphate + H2O (R01055, EC 4.2.1.70). Catalysed by pseudouridylate synthase: LPB04_00840.
CMP <=> Cytidine. ATP + Cytidine <=> ADP + CMP (R00513, EC 2.7.1.48). Catalysed by uridine kinase: udk (LPB04_16265).
CMP <=> Cytidine. UTP + Cytidine <=> UDP + CMP (R00516). Catalysed by uridine kinase: udk.
CMP <=> Cytidine. GTP + Cytidine <=> GDP + CMP (R00517, EC 2.7.1.48). Catalysed by uridine kinase: udk.
CMP <=> Cytidine. dATP + Cytidine <=> dADP + CMP (R01548). Catalysed by uridine kinase: udk.
CMP <=> Cytidine. dGTP + Cytidine <=> dGDP + CMP (R02091). Catalysed by uridine kinase: udk.
CMP <=> Cytidine. dCTP + Cytidine <=> dCDP + CMP (R02371). Catalysed by uridine kinase: udk.
CMP <=> Cytidine. dUTP + Cytidine <=> dUDP + CMP (R02372). Catalysed by uridine kinase: udk.
CDP <=> CMP. ATP + CMP <=> ADP + CDP (R00512, EC 2.7.4.25). Catalysed by CMP/dCMP kinase: LPB04_22490.
dCTP <=> dUTP. dCTP + H2O <=> dUTP + Ammonia (R02325, EC 3.5.4.13). Catalysed by dCTP deaminase: LPB04_19130.
dUDP <=> dUMP. ATP + dUMP <=> ADP + dUDP (R02098, EC 2.7.4.9). Catalysed by dTMP kinase: LPB04_17960.
L-Serine <=> Dehydroalanine. L-Serine <=> Dehydroalanine + H2O (R00590, EC 4.3.1.17). Catalysed by L-serine dehydratase: LPB04_18285; L-serine/L-threonine ammonia-lyase: LPB04_12910.
L-Serine <=> L-Cysteine. L-Serine + Hydrogen sulfide <=> L-Cysteine + H2O (R00891, EC 4.2.1.22). Catalysed by cystathionine beta-synthase: LPB04_22055.
L-Serine <=> 5,10-Methylenetetrahydromethanopterin. L-Serine + 5,6,7,8-Tetrahydromethanopterin <=> 5,10-Methylenetetrahydromethanopterin + Glycine + H2O (R09099, EC 2.1.2.1). Catalysed by glycine hydroxymethyltransferase: LPB04_21655.
D-Glycerate <=> 2-Hydroxy-3-oxopropanoate. D-Glycerate + NAD+ <=> 2-Hydroxy-3-oxopropanoate + NADH + H+ (R01745, EC 1.1.1.60). Catalysed by 2-hydroxy-3-oxopropionate reductase: LPB04_04430.
D-Glycerate <=> 2-Hydroxy-3-oxopropanoate. D-Glycerate + NADP+ <=> 2-Hydroxy-3-oxopropanoate + NADPH + H+ (R01747, EC 1.1.1.60). Catalysed by 2-hydroxy-3-oxopropionate reductase: LPB04_04430.

The pathway described above: Metabolic pathways - Massilia litorea
KEGG pathway mlir01100
